One subsystem of SRR9219934.asm1 (Gibbons-Lab/2021_microbiome_course_data), a genome-scale metabolic model of an organism or community that the file does not name: 3 reactions and 7 genes.
The model file names no subsystems; reactions are grouped by the subsystem or pathway that their identifiers have in BiGG, VMH, KEGG or MetaCyc, so a group may be only a fragment of its pathway.

reaction | equation | compartment | EC | gene rule | PMID
Acid phosphatase (FMN) | FMN C17H19N4O9P + H2O => Phosphate + Riboflavin C17H20N4O6 | cytosol | 3.1.3.102, 3.1.3.2 | k141_165_255 or k141_176_45 or k141_206_47 or k141_60_42 | -
GTP cyclohydrolase II | GTP + 3 H2O => 2 5 Diamino 6 hydroxy 4 5 phosphoribosylamino pyrimidine + Formate + 2 H+ + Diphosphate | cytosol | - | k141_136_37 or k141_23_25 | -
Diaminohydroxyphosphoribosylaminopyrimidine deaminase | 2 5 Diamino 6 hydroxy 4 5 phosphoribosylamino pyrimidine + H2O + H+ => 5-Amino-6-(5'-phosphoribosylamino)uracil + Ammonium | cytosol | - | k141_206_80 | -

Genes: k141_165_255, k141_176_45, k141_206_47, k141_60_42, k141_206_80, k141_136_37, k141_23_25

Subsystem: Riboflavin metabolism